# Cardiolipin Biosynthesis CL(18:0/18:0/22:5(4Z,7Z,10Z,13Z,16Z)/18:1(11Z)) (SMP0093542, PW094563)

Organism: Rattus norvegicus
Category: Metabolic

## Description
Cardiolipin (CL) is an important component of the inner mitochondrial membrane where it constitutes about 20% of the total lipid composition. It is essential for the optimal function of numerous enzymes that are involved in mitochondrial energy metabolism (Wikipedia). Cardiolipin biosynthesis occurs mainly in the mitochondria, but there also exists an alternative synthesis route for CDP-diacylglycerol that takes place in the endoplasmic reticulum. This second route may supplement this pathway. All membrane-localized enzymes are coloured dark green in the image. First, dihydroxyacetone phosphate (or glycerone phosphate) from glycolysis is used by the cytosolic enzyme glycerol-3-phosphate dehydrogenase [NAD(+)] to synthesize sn-glycerol 3-phosphate. Second, the mitochondrial outer membrane enzyme glycerol-3-phosphate acyltransferase esterifies an acyl-group to the sn-1 position of sn-glycerol 3-phosphate to form 1-acyl-sn-glycerol 3-phosphate (lysophosphatidic acid or LPA). Third, the enzyme 1-acyl-sn-glycerol-3-phosphate acyltransferase converts LPA into phosphatidic acid (PA or 1,2-diacyl-sn-glycerol 3-phosphate) by esterifying an acyl-group to the sn-2 position of the glycerol backbone. PA is then transferred to the inner mitochondrial membrane to continue cardiolipin synthesis. Fourth, magnesium-dependent phosphatidate cytidylyltransferase catalyzes the conversion of PA into CDP-diacylglycerol. Fifth, CDP-diacylglycerol--glycerol-3-phosphate 3-phosphatidyltransferase synthesizes phosphatidylglycerophosphate (PGP). Sixth, phosphatidylglycerophosphatase and protein-tyrosine phosphatase dephosphorylates PGP to form phosphatidylglycerol (PG). Last, cardiolipin synthase catalyzes the synthesis of cardiolipin by transferring a phosphatidyl group from a second CDP-diacylglycerol to PG. It requires a divalent metal cation cofactor.

## Reactions and transport
1. NADH + Dihydroxyacetone phosphate + Hydrogen Ion => NAD + Glycerol 3-phosphate; enzyme: Glycerol-3-phosphate dehydrogenase [NAD(+)], cytoplasmic (Gpd1l)
2. Stearoyl-CoA + Glycerol 3-phosphate => Coenzyme A + LPA(18:0/0:0); enzyme: Glycerol-3-phosphate acyltransferase 2, mitochondrial (Gpat2)
3. Stearoyl-CoA + LPA(18:0/0:0) => Coenzyme A + PA(18:0/18:0); enzyme: 1-acylglycerol-3-phosphate O-acyltransferase 1
4. Transport: PA(18:0/18:0) [Mitochondrial Outer Membrane] => PA(18:0/18:0) [Mitochondrial Inner Membrane]
5. Cytidine triphosphate + PA(18:0/18:0) => Pyrophosphate + CDP-DG(18:0/18:0); enzyme: Phosphatidate cytidylyltransferase (Cds2); EC 2.7.7.41
6. CDP-DG(18:0/18:0) + Glycerol 3-phosphate => Cytidine monophosphate + PGP(18:0/18:0); enzyme: CDP-diacylglycerol--glycerol-3-phosphate 3-phosphatidyltransferase (Pgs1); EC 2.7.8.5
7. Water + PGP(18:0/18:0) => PG(18:0/18:0) + Phosphate; enzyme: Phosphatidylglycerophosphatase and protein-tyrosine phosphatase 1 (Ptpmt1)
8. PG(18:0/18:0) + CDP-DG(22:5(4Z,7Z,10Z,13Z,16Z)/18:1(11Z)) => Cytidine monophosphate + CL(18:0/18:0/22:5(4Z,7Z,10Z,13Z,16Z)/18:1(11Z)); enzyme: Cardiolipin synthase (CMP-forming) (Crls1)

## Linked pathways
Glycolysis via Dihydroxyacetone phosphate

## Proteins
Phosphatidate cytidylyltransferase (Cds2, G3V8W2); Phosphatidylglycerophosphatase and protein-tyrosine phosphatase 1 (Ptpmt1, G3V7B6); CDP-diacylglycerol--glycerol-3-phosphate 3-phosphatidyltransferase (Pgs1, D4A5W8); Cardiolipin synthase (CMP-forming) (Crls1, Q5U2V5); Glycerol-3-phosphate dehydrogenase [NAD(+)] (Gpd1l, D3ZAP9); Glycerol-3-phosphate acyltransferase 2, mitochondrial (Gpat2, D3ZI76); 1-acylglycerol-3-phosphate O-acyltransferase 1

## Metabolites
CDP-DG(18:0/18:0); CDP-DG(22:5(4Z,7Z,10Z,13Z,16Z)/18:1(11Z)); CL(18:0/18:0/22:5(4Z,7Z,10Z,13Z,16Z)/18:1(11Z)); Coenzyme A; Cytidine monophosphate; Cytidine triphosphate; Dihydroxyacetone phosphate; Glycerol 3-phosphate; Hydrogen Ion; LPA(18:0/0:0); NAD; NADH; PA(18:0/18:0); PG(18:0/18:0); PGP(18:0/18:0); Phosphate; Pyrophosphate; Stearoyl-CoA; Water